1080 (emmaatlls/git_repository_emma): Threonine and Lysine Metabolism
Organism: an organism or community that the file does not name
15 reactions and 21 genes.
The model file names no subsystems; reactions are grouped by the subsystem or pathway that their identifiers have in BiGG, VMH, KEGG or MetaCyc, so a group may be only a fragment of its pathway.

1. Aspartate kinase (ASPK), EC 2.7.2.4
   L-Aspartate + ATP ⇌ 4-Phospho-L-aspartate + ADP  (cytosol)
   Genes: NOCFIE_02229

2. Aspartate-semialdehyde dehydrogenase (ASAD), EC 1.2.1.11
   L-Aspartate 4-semialdehyde + NADP+ + Phosphate ⇌ 4-Phospho-L-aspartate + H+ + NADPH  (cytosol)
   Genes: NOCFIE_02017

3. L-allo-threonine dehydrogenase (ATHRDHr), EC 1.1.1.381
   L-Allo-threonine + NADP+ ⇌ L-2-Amino-3-oxobutanoate + H+ + NADPH  (cytosol)
   Genes: NOCFIE_03325

4. Homoserine dehydrogenase (NADPH) (HSDy), EC 1.1.1.3
   L-Homoserine + NADP+ ⇌ L-Aspartate 4-semialdehyde + H+ + NADPH  (cytosol)
   Genes: NOCFIE_00421

5. Dihydrodipicolinate synthase (DHDPS)
   L-Aspartate 4-semialdehyde + Pyruvate → 2,3-Dihydrodipicolinate + 2 H2O + H+  (cytosol)
   Genes: NOCFIE_00143 or NOCFIE_00507 or NOCFIE_03140

6. Dihydrodipicolinate reductase (NADPH) (DHDPRy), EC 1.3.1.26
   2,3-Dihydrodipicolinate + H+ + NADPH → NADP+ + 2,3,4,5-Tetrahydrodipicolinate  (cytosol)
   Genes: NOCFIE_01913

7. Tetrahydrodipicolinate succinylase (THDPS), EC 2.3.1.117
   H2O + Succinyl-CoA + 2,3,4,5-Tetrahydrodipicolinate → CoA + N-Succinyl-2-L-amino-6-oxoheptanedioate  (cytosol)
   Genes: NOCFIE_01154 or NOCFIE_02773

8. Succinyldiaminopimelate transaminase (SDPTA), EC 2.6.1.17
   2-Oxoglutarate + N-Succinyl-LL-2,6-diaminoheptanedioate ⇌ L-Glutamate + N-Succinyl-2-L-amino-6-oxoheptanedioate  (cytosol)
   Genes: NOCFIE_01400 or NOCFIE_03157 or NOCFIE_04353

9. Succinyl-diaminopimelate desuccinylase (SDPDS), EC 3.5.1.18
   H2O + N-Succinyl-LL-2,6-diaminoheptanedioate → LL-2,6-Diaminoheptanedioate + Succinate  (cytosol)
   Genes: NOCFIE_01156

10. Diaminopimelate epimerase (DAPE), EC 5.1.1.7
   LL-2,6-Diaminoheptanedioate ⇌ Meso-2,6-Diaminoheptanedioate  (cytosol)
   Genes: NOCFIE_02052

11. Diaminopimelate decarboxylase (DAPDC), EC 4.1.1.20
   Meso-2,6-Diaminoheptanedioate + H+ → CO2 + L-Lysine  (cytosol)
   Genes: NOCFIE_02446 or NOCFIE_02777

12. Lysine decarboxylase (LYSDC), EC 4.1.1.18
   H+ + L-Lysine → 1,5-Diaminopentane + CO2  (cytosol)
   Genes: NOCFIE_01167

13. L-allo-Threonine Aldolase (THRA2)
   L-Allo-threonine → Acetaldehyde + Glycine  (cytosol)
   Genes: NOCFIE_00477 or NOCFIE_03580

14. Threonine synthase (THRS), EC 4.2.3.1
   H2O + O-Phospho-L-homoserine → Phosphate + L-Threonine  (cytosol)
   Genes: NOCFIE_01042

15. Threonine aldolase (THRA), EC 4.1.2.48, 4.1.2.5
   L-Threonine → Acetaldehyde + Glycine  (cytosol)
   Genes: NOCFIE_00477 or NOCFIE_03580

Genes: NOCFIE_02017, NOCFIE_02229, NOCFIE_03325, NOCFIE_02446, NOCFIE_02777, NOCFIE_02052, NOCFIE_01913, NOCFIE_00143, NOCFIE_00507, NOCFIE_03140, NOCFIE_00421, NOCFIE_01167, NOCFIE_01156, NOCFIE_01400, NOCFIE_03157, NOCFIE_04353, NOCFIE_01154, NOCFIE_02773, NOCFIE_00477, NOCFIE_03580, NOCFIE_01042